# Microbial metabolism in diverse environments - Suicoccus acidiformans
KEGG pathway abae01120
Organism: Suicoccus acidiformans (Prokaryotes > Bacteria > Bacilli > Suicoccus)
The steps and any description are KEGG's general ones. This genome's genes are matched to them by orthology.
Class: Pathway map

Pentose phosphate pathway, oxidative phase, glucose-6P => ribulose-5P (module M00006, complete in this genome):
(1) beta-D-Glucose 6-phosphate <=> D-Glucono-1,5-lactone 6-phosphate. beta-D-Glucose 6-phosphate + NADP+ <=> D-Glucono-1,5-lactone 6-phosphate + NADPH + H+ (R02736, EC 1.1.1.363, 1.1.1.49). Catalysed by glucose-6-phosphate 1-dehydrogenase: CL176_07755. Alternatively: beta-D-Glucose 6-phosphate + NAD+ <=> D-Glucono-1,5-lactone 6-phosphate + NADH + H+ (R10907, EC 1.1.1.363). Catalysed by glucose-6-phosphate 1-dehydrogenase: CL176_07755.
(2) D-Glucono-1,5-lactone 6-phosphate <=> 6-Phospho-D-gluconate. D-Glucono-1,5-lactone 6-phosphate + H2O <=> 6-Phospho-D-gluconate (R02035, EC 3.1.1.31). Catalysed by 6-phosphogluconolactonase: CL176_02610, CL176_08275.
(3) 6-Phospho-D-gluconate <=> D-Ribulose 5-phosphate. 6-Phospho-D-gluconate + NADP+ <=> D-Ribulose 5-phosphate + CO2 + NADPH + H+ (R01528, EC 1.1.1.44). Catalysed by 6-phosphogluconate dehydrogenase: CL176_01995, CL176_07675. Alternatively: 6-Phospho-D-gluconate + NAD+ <=> D-Ribulose 5-phosphate + CO2 + NADH + H+ (R10221, EC 1.1.1.343). Catalysed by 6-phosphogluconate dehydrogenase: CL176_01995, CL176_07675.

Ascorbate degradation, ascorbate => D-xylulose-5P (module M00550, complete in this genome):
(1) Ascorbate <=> L-Ascorbate 6-phosphate. Protein N(pi)-phospho-L-histidine + Ascorbate <=> Protein histidine + L-Ascorbate 6-phosphate (R07671, EC 2.7.1.194). Catalysed by ascorbate PTS system EIIA or EIIAB component: CL176_02600; ascorbate PTS system EIIB component: CL176_01895, CL176_02550, CL176_02590; ascorbate PTS system EIIC component: CL176_01890, CL176_02555, CL176_02595.
(2) L-Ascorbate 6-phosphate <=> 3-Dehydro-L-gulonate 6-phosphate. L-Ascorbate 6-phosphate + H2O <=> 3-Dehydro-L-gulonate 6-phosphate (R07677, EC 3.1.1.-). Catalysed by L-ascorbate 6-phosphate lactonase: CL176_01905.
(3) 3-Dehydro-L-gulonate 6-phosphate <=> L-Xylulose 5-phosphate. 3-Dehydro-L-gulonate 6-phosphate + H+ <=> L-Xylulose 5-phosphate + CO2 (R07125, EC 4.1.1.85). Catalysed by 3-dehydro-L-gulonate-6-phosphate decarboxylase: ulaD (CL176_01910), ulaD (CL176_02000).
(4) L-Xylulose 5-phosphate <=> L-Ribulose 5-phosphate. L-Ribulose 5-phosphate <=> L-Xylulose 5-phosphate (R03244, EC 5.1.3.22). Catalysed by L-ribulose-5-phosphate 3-epimerase: CL176_02005.
(5) L-Ribulose 5-phosphate <=> D-Xylulose 5-phosphate (R05850, EC 5.1.3.4). Catalysed by L-ribulose-5-phosphate 4-epimerase: araD (CL176_02010).

Phosphate acetyltransferase-acetate kinase pathway, acetyl-CoA => acetate (module M00579, complete in this genome):
(1) Acetyl-CoA <=> Acetyl phosphate. Acetyl-CoA + Orthophosphate <=> CoA + Acetyl phosphate (R00230, EC 2.3.1.8). Catalysed by phosphate acetyltransferase: pta (CL176_08780), pta (CL176_10815).
(2) Acetyl phosphate <=> Acetate. ATP + Acetate <=> ADP + Acetyl phosphate (R00315, EC 2.7.2.1). Catalysed by acetate kinase: CL176_04885.

Pentose phosphate pathway (Pentose phosphate cycle) (module M00004, partly present):
(1) beta-D-Glucose 6-phosphate <=> D-Glucono-1,5-lactone 6-phosphate. Reaction R02736 (CL176_07755), as in step 1 of module M00006. Alternatively: Reaction R10907 (CL176_07755), as in step 1 of module M00006.
(2) D-Glucono-1,5-lactone 6-phosphate <=> 6-Phospho-D-gluconate. Reaction R02035 (CL176_02610, CL176_08275), as in step 2 of module M00006.
(3) 6-Phospho-D-gluconate <=> D-Ribulose 5-phosphate. Reaction R01528 (CL176_01995, CL176_07675), as in step 3 of module M00006. Alternatively: Reaction R10221 (CL176_01995, CL176_07675), as in step 3 of module M00006.
(4) D-Ribulose 5-phosphate <=> D-Xylulose 5-phosphate (R01529, EC 5.1.3.1). Catalysed by ribulose-phosphate 3-epimerase: CL176_06050.
(5) From the product of step 3: D-Ribulose 5-phosphate <=> D-Ribose 5-phosphate. D-Ribose 5-phosphate <=> D-Ribulose 5-phosphate (R01056, EC 5.3.1.6). Catalysed by ribose 5-phosphate isomerase A: CL176_10750; ribose 5-phosphate isomerase B: rpiB (CL176_02015).
(6) D-Ribose 5-phosphate + D-Xylulose 5-phosphate <=> Sedoheptulose 7-phosphate + D-Glyceraldehyde 3-phosphate. Sedoheptulose 7-phosphate + D-Glyceraldehyde 3-phosphate <=> D-Ribose 5-phosphate + D-Xylulose 5-phosphate (R01641, EC 2.2.1.1). Catalysed by transketolase: tkt (CL176_01840), tkt (CL176_02560).
(7) Sedoheptulose 7-phosphate + D-Glyceraldehyde 3-phosphate <=> D-Erythrose 4-phosphate + D-Fructose 6-phosphate. Reaction R08575. No gene is listed for this step.
(8) D-Erythrose 4-phosphate + D-Xylulose 5-phosphate <=> D-Fructose 6-phosphate + D-Glyceraldehyde 3-phosphate. D-Fructose 6-phosphate + D-Glyceraldehyde 3-phosphate <=> D-Erythrose 4-phosphate + D-Xylulose 5-phosphate (R01067, EC 2.2.1.1). Catalysed by transketolase: tkt.
(9) D-Fructose 6-phosphate <=> alpha-D-Glucose 6-phosphate. alpha-D-Glucose 6-phosphate <=> D-Fructose 6-phosphate (R13199, EC 5.3.1.9). Catalysed by glucose-6-phosphate isomerase: CL176_03980.
(10) alpha-D-Glucose 6-phosphate <=> beta-D-Glucose 6-phosphate (R02739, EC 5.3.1.9). Catalysed by glucose-6-phosphate isomerase: CL176_03980.

Reductive pentose phosphate cycle (Calvin cycle) (module M00165, partly present):
(1) CO2 + D-Ribulose 1,5-bisphosphate <=> 3-Phospho-D-glycerate. Reaction R00024. No gene is listed for this step.
(2) 3-Phospho-D-glycerate <=> 3-Phospho-D-glyceroyl phosphate. ATP + 3-Phospho-D-glycerate <=> ADP + 3-Phospho-D-glyceroyl phosphate (R01512, EC 2.7.2.3). Catalysed by phosphoglycerate kinase: pgk (CL176_03475).
(3) 3-Phospho-D-glyceroyl phosphate <=> D-Glyceraldehyde 3-phosphate. D-Glyceraldehyde 3-phosphate + Orthophosphate + NAD+ <=> 3-Phospho-D-glyceroyl phosphate + NADH + H+ (R01061, EC 1.2.1.12). Catalysed by glyceraldehyde 3-phosphate dehydrogenase (phosphorylating): gap (CL176_03470).
(4) D-Glyceraldehyde 3-phosphate <=> Glycerone phosphate (R01015, EC 5.3.1.1). Catalysed by triosephosphate isomerase (TIM): CL176_03480.
(5) D-Glyceraldehyde 3-phosphate + Glycerone phosphate <=> D-Fructose 1,6-bisphosphate. D-Fructose 1,6-bisphosphate <=> Glycerone phosphate + D-Glyceraldehyde 3-phosphate (R01068, EC 4.1.2.13). Catalysed by fructose-bisphosphate aldolase, class I: CL176_08665.
(6) D-Fructose 1,6-bisphosphate <=> D-Fructose 6-phosphate. D-Fructose 1,6-bisphosphate + H2O <=> D-Fructose 6-phosphate + Orthophosphate (R00762, EC 3.1.3.11). Catalysed by fructose-1,6-bisphosphatase III: CL176_10640.
(7) D-Fructose 6-phosphate + D-Glyceraldehyde 3-phosphate <=> D-Erythrose 4-phosphate + D-Xylulose 5-phosphate. Reaction R01067 (tkt), as in step 8 of module M00004.
(8) D-Erythrose 4-phosphate + Glycerone phosphate <=> Sedoheptulose 1,7-bisphosphate. Sedoheptulose 1,7-bisphosphate <=> Glycerone phosphate + D-Erythrose 4-phosphate (R01829, EC 4.1.2.13). Catalysed by fructose-bisphosphate aldolase, class I: CL176_08665.
(9) From the product of step 7: D-Erythrose 4-phosphate + D-Fructose 6-phosphate <=> Sedoheptulose 7-phosphate + D-Glyceraldehyde 3-phosphate. Reaction R08575. No gene is listed for this step.
(10) From the product of step 8: Sedoheptulose 1,7-bisphosphate <=> Sedoheptulose 7-phosphate. Reaction R01845. No gene is listed for this step.
(11) Sedoheptulose 7-phosphate + D-Glyceraldehyde 3-phosphate <=> D-Ribose 5-phosphate + D-Xylulose 5-phosphate. Reaction R01641 (tkt), as in step 6 of module M00004.
(12) D-Ribose 5-phosphate <=> D-Ribulose 5-phosphate. Reaction R01056 (CL176_10750, rpiB), as in step 5 of module M00004.
(13) From the product of step 11: D-Xylulose 5-phosphate <=> D-Ribulose 5-phosphate. Reaction R01529 (CL176_06050), as in step 4 of module M00004.
(14) D-Ribulose 5-phosphate <=> D-Ribulose 1,5-bisphosphate. Reaction R01523. No gene is listed for this step.

Semi-phosphorylative Entner-Doudoroff pathway, gluconate => glycerate-3P (module M00308, partly present):
(1) D-Gluconic acid <=> 2-Dehydro-3-deoxy-D-gluconate. Reaction R01538. No gene is listed for this step.
(2) 2-Dehydro-3-deoxy-D-gluconate <=> 2-Dehydro-3-deoxy-6-phospho-D-gluconate. ATP + 2-Dehydro-3-deoxy-D-gluconate <=> ADP + 2-Dehydro-3-deoxy-6-phospho-D-gluconate (R01541, EC 2.7.1.45). Catalysed by 2-dehydro-3-deoxygluconokinase: CL176_01935.
(3) 2-Dehydro-3-deoxy-6-phospho-D-gluconate <=> D-Glyceraldehyde 3-phosphate + Pyruvate (R05605, EC 4.1.2.14). Catalysed by 2-dehydro-3-deoxyphosphogluconate aldolase / (4S)-4-hydroxy-2-oxoglutarate aldolase: CL176_01950.
(4) D-Glyceraldehyde 3-phosphate <=> 3-Phospho-D-glyceroyl phosphate. Reaction R01061 (gap), as in step 3 of module M00165.
(5) 3-Phospho-D-glyceroyl phosphate <=> 3-Phospho-D-glycerate. Reaction R01512 (pgk), as in step 2 of module M00165.

Further reactions:
  Acetyl-CoA <=> Malonyl-CoA. ATP + Acetyl-CoA + HCO3- <=> ADP + Orthophosphate + Malonyl-CoA (R00742, EC 6.4.1.2). Catalysed by acetyl-CoA carboxylase, biotin carboxylase subunit: accC (CL176_03690); acetyl-CoA carboxylase carboxyl transferase subunit alpha: CL176_03700; acetyl-CoA carboxylase carboxyl transferase subunit beta: CL176_03695; acetyl-CoA carboxylase biotin carboxyl carrier protein: accB (CL176_03680).
  Propenoyl-CoA <=> Propanoyl-CoA. Propanoyl-CoA + NADP+ <=> Propenoyl-CoA + NADPH + H+ (R00919, EC 1.3.1.-). Catalysed by acrylyl-CoA reductase (NADPH): CL176_05085.
  Acetoacetyl-CoA <=> Acetyl-CoA. 2 Acetyl-CoA <=> CoA + Acetoacetyl-CoA (R00238, EC 2.3.1.9). Catalysed by acetyl-CoA C-acetyltransferase: CL176_01775.
  Catechol <=> 2-Hydroxymuconate semialdehyde. Catechol + Oxygen <=> 2-Hydroxymuconate semialdehyde (R00816, EC 1.13.11.2). Catalysed by catechol 2,3-dioxygenase: CL176_09120.
  2-Hydroxymuconate <=> gamma-Oxalocrotonate (R03966, EC 5.3.2.6). Catalysed by 4-oxalocrotonate tautomerase: CL176_05475.
  Acetaldehyde <=> Acetyl-CoA. Acetaldehyde + CoA + NAD+ <=> Acetyl-CoA + NADH + H+ (R00228, EC 1.2.1.10). Catalysed by acetaldehyde dehydrogenase (acetylating): CL176_08825; acetaldehyde dehydrogenase / alcohol dehydrogenase: CL176_05815.
  4-Methylcatechol <=> 2-Hydroxy-5-methyl-cis,cis-muconic semialdehyde. 4-Methylcatechol + Oxygen <=> 2-Hydroxy-5-methyl-cis,cis-muconic semialdehyde (R05295, EC 1.13.11.2). Catalysed by catechol 2,3-dioxygenase: CL176_09120.
  2-Hydroxy-5-methyl-cis,cis-muconate <=> 2-Oxo-5-methyl-cis-muconate (R05389, EC 5.3.2.6). Catalysed by 4-oxalocrotonate tautomerase: CL176_05475.
  Pyruvate <=> Oxaloacetate. ATP + Pyruvate + HCO3- <=> ADP + Orthophosphate + Oxaloacetate (R00344, EC 6.4.1.1). Catalysed by pyruvate carboxylase: CL176_05870.
  Isocitrate <=> cis-Aconitate. Isocitrate <=> cis-Aconitate + H2O (R01900, EC 4.2.1.3). Catalysed by aconitate hydratase: acnA (CL176_02965).
  cis-Aconitate <=> Citrate. Citrate <=> cis-Aconitate + H2O (R01325, EC 4.2.1.3). Catalysed by aconitate hydratase: acnA.
  (R)-3-Hydroxybutanoyl-CoA <=> Crotonoyl-CoA. (R)-3-Hydroxybutanoyl-CoA <=> Crotonoyl-CoA + H2O (R03027, EC 4.2.1.55). Catalysed by 3-hydroxybutyryl-CoA dehydratase: CL176_11920.
  Oxaloacetate + Acetyl-CoA <=> Citrate. Citrate + CoA <=> Acetyl-CoA + H2O + Oxaloacetate (R00351, EC 2.3.3.1). Catalysed by citrate synthase: CL176_02970.
  2-Oxoglutarate <=> L-Glutamate. L-Glutamate + NADP+ + H2O <=> 2-Oxoglutarate + Ammonia + NADPH + H+ (R00248, EC 1.4.1.4). Catalysed by glutamate dehydrogenase (NADP+): CL176_03640.
  5-Oxopentanoate <=> Glutarate. 5-Oxopentanoate + NAD+ + H2O <=> Glutarate + NADH + H+ (R02401, EC 1.2.1.20). Catalysed by succinate-semialdehyde dehydrogenase / glutarate-semialdehyde dehydrogenase: CL176_05460.
  Glycine <=> L-Serine. 5,10-Methylenetetrahydrofolate + Glycine + H2O <=> Tetrahydrofolate + L-Serine (R00945, EC 2.1.2.1). Catalysed by glycine hydroxymethyltransferase: glyA (CL176_09420).
  2-Phospho-D-glycerate <=> Phosphoenolpyruvate. 2-Phospho-D-glycerate <=> Phosphoenolpyruvate + H2O (R00658, EC 4.2.1.11). Catalysed by enolase 1/2/3: CL176_03490.
  Formate + Tetrahydrofolate <=> 10-Formyltetrahydrofolate. Tetrahydrofolate + Formate + ATP <=> ADP + Orthophosphate + 10-Formyltetrahydrofolate (R00943, EC 6.3.4.3). Catalysed by formate--tetrahydrofolate ligase: CL176_06025.
  10-Formyltetrahydrofolate <=> 5,10-Methenyltetrahydrofolate. 5,10-Methenyltetrahydrofolate + H2O <=> 10-Formyltetrahydrofolate + H+ (R01655, EC 3.5.4.9). Catalysed by methylenetetrahydrofolate dehydrogenase (NADP+) / methenyltetrahydrofolate cyclohydrolase: CL176_05800.
  5,10-Methenyltetrahydrofolate <=> 5,10-Methylenetetrahydrofolate. 5,10-Methylenetetrahydrofolate + NADP+ <=> 5,10-Methenyltetrahydrofolate + NADPH (R01220, EC 1.5.1.5). Catalysed by methylenetetrahydrofolate dehydrogenase (NADP+) / methenyltetrahydrofolate cyclohydrolase: CL176_05800.
  L-Aspartate <=> 4-Phospho-L-aspartate. ATP + L-Aspartate <=> ADP + 4-Phospho-L-aspartate (R00480, EC 2.7.2.4). Catalysed by aspartate kinase: CL176_10555.
  4-Phospho-L-aspartate <=> L-Aspartate 4-semialdehyde. L-Aspartate 4-semialdehyde + Orthophosphate + NADP+ <=> 4-Phospho-L-aspartate + NADPH + H+ (R02291, EC 1.2.1.11). Catalysed by aspartate-semialdehyde dehydrogenase: CL176_06425.
  3-Oxopropanoate <=> Acetyl-CoA. 3-Oxopropanoate + CoA + NAD+ <=> Acetyl-CoA + CO2 + NADH + H+ (R00705, EC 1.2.1.18, 1.2.1.27). Catalysed by malonate-semialdehyde dehydrogenase (acetylating) / methylmalonate-semialdehyde dehydrogenase: mmsA (CL176_02720).
  3-Oxopropanoate <=> Acetyl-CoA. 3-Oxopropanoate + CoA + NADP+ <=> Acetyl-CoA + CO2 + NADPH + H+ (R00706, EC 1.2.1.18). Catalysed by malonate-semialdehyde dehydrogenase (acetylating) / methylmalonate-semialdehyde dehydrogenase: mmsA.
  D-Fructose 6-phosphate <=> D-Fructose 1,6-bisphosphate. ATP + D-Fructose 6-phosphate <=> ADP + D-Fructose 1,6-bisphosphate (R00756, EC 2.7.1.11). Catalysed by 6-phosphofructokinase 1: CL176_01835, pfkA (CL176_07525).
  (Z)-But-2-ene-1,2,3-tricarboxylate <=> (2S,3R)-3-Hydroxybutane-1,2,3-tricarboxylate. (2S,3R)-3-Hydroxybutane-1,2,3-tricarboxylate <=> (Z)-But-2-ene-1,2,3-tricarboxylate + H2O (R04425, EC 4.2.1.99). Catalysed by aconitate hydratase A / 2-methylisocitrate dehydratase: acnA.
  Acetaldehyde <=> Acetate. Acetaldehyde + NAD+ + H2O <=> Acetate + NADH + H+ (R00710, EC 1.2.1.3). Catalysed by aldehyde dehydrogenase (NAD+): CL176_04805, CL176_06815.
  Pyruvate <=> Phosphoenolpyruvate. ATP + Pyruvate <=> ADP + Phosphoenolpyruvate (R00200, EC 2.7.1.40). Catalysed by pyruvate kinase: pyk (CL176_07520), CL176_08565.
  Pyruvate <=> Acetyl-CoA. Pyruvate + CoA + NAD+ <=> Acetyl-CoA + CO2 + NADH + H+ (R00209, EC 1.2.1.104). Catalysed by pyruvate dehydrogenase E1 component subunit alpha: pdhA (CL176_03705); pyruvate dehydrogenase E1 component subunit beta: CL176_03710; dihydrolipoyl dehydrogenase: lpdA (CL176_03720), lpdA (CL176_04925); pyruvate dehydrogenase E2 component (dihydrolipoyllysine-residue acetyltransferase): CL176_03715, CL176_04940.
  Pyruvate <=> Acetyl-CoA. Acetyl-CoA + Formate <=> CoA + Pyruvate (R00212, EC 2.3.1.54). Catalysed by formate C-acetyltransferase: CL176_00480.
  Succinate semialdehyde <=> Succinate. Succinate semialdehyde + NAD+ + H2O <=> Succinate + NADH + H+ (R00713, EC 1.2.1.16). Catalysed by succinate-semialdehyde dehydrogenase / glutarate-semialdehyde dehydrogenase: CL176_05460.
  Succinate semialdehyde <=> Succinate. Succinate semialdehyde + NADP+ + H2O <=> Succinate + NADPH + H+ (R00714, EC 1.2.1.16, 1.2.1.79). Catalysed by succinate-semialdehyde dehydrogenase / glutarate-semialdehyde dehydrogenase: CL176_05460.
  2-Oxoglutarate <=> Succinyl-CoA. 2-Oxoglutarate + CoA + NAD+ <=> Succinyl-CoA + CO2 + NADH + H+ (R08549, EC 1.2.1.105). Catalysed by dihydrolipoyl dehydrogenase: lpdA.
  L-Glutamyl-tRNA(Glu) <=> (S)-4-Amino-5-oxopentanoate. L-Glutamyl-tRNA(Glu) + NADPH + H+ <=> (S)-4-Amino-5-oxopentanoate + tRNA(Glu) + NADP+ (R04109, EC 1.2.1.70). Catalysed by glutamyl-tRNA reductase: CL176_08940.
  (S)-4-Amino-5-oxopentanoate <=> 5-Aminolevulinate. 5-Aminolevulinate <=> (S)-4-Amino-5-oxopentanoate (R02272, EC 5.4.3.8). Catalysed by glutamate-1-semialdehyde 2,1-aminomutase: hemL (CL176_09015).
  5-Aminolevulinate <=> Porphobilinogen. 2 5-Aminolevulinate <=> Porphobilinogen + 2 H2O (R00036, EC 4.2.1.24). Catalysed by porphobilinogen synthase: CL176_08930.
  Uroporphyrinogen III <=> Precorrin 2. 2 S-Adenosyl-L-methionine + Uroporphyrinogen III <=> 2 S-Adenosyl-L-homocysteine + Precorrin 2 (R03194, EC 2.1.1.107). Catalysed by uroporphyrin-III C-methyltransferase: cobA (CL176_08965).
  Isocitrate <=> 2-Oxoglutarate. Isocitrate + NAD+ <=> 2-Oxoglutarate + CO2 + NADH + H+ (R00709, EC 1.1.1.41). Catalysed by isocitrate dehydrogenase (NAD+): CL176_02975.
  3-Phospho-D-glycerate <=> 3-Phosphonooxypyruvate. 3-Phospho-D-glycerate + NAD+ <=> 3-Phosphonooxypyruvate + NADH + H+ (R01513, EC 1.1.1.95). Catalysed by D-3-phosphoglycerate dehydrogenase / 2-oxoglutarate reductase: CL176_10610.
  Glycerone phosphate <=> Methylglyoxal. Glycerone phosphate <=> Methylglyoxal + Orthophosphate (R01016, EC 4.2.3.3). Catalysed by methylglyoxal synthase: mgsA (CL176_05240).
  D-Fructose 6-phosphate <=> D-Erythrose 4-phosphate. D-Fructose 6-phosphate + Orthophosphate <=> Acetyl phosphate + D-Erythrose 4-phosphate + H2O (R00761, EC 4.1.2.22). Catalysed by xylulose-5-phosphate/fructose-6-phosphate phosphoketolase: CL176_01850.
  D-Ribose 5-phosphate <=> 5-Phospho-alpha-D-ribose 1-diphosphate. ATP + D-Ribose 5-phosphate <=> AMP + 5-Phospho-alpha-D-ribose 1-diphosphate (R01049, EC 2.7.6.1). Catalysed by ribose-phosphate pyrophosphokinase: CL176_02625, CL176_11605.
  L-Serine <=> O-Acetyl-L-serine. L-Serine + Acetyl-CoA <=> O-Acetyl-L-serine + CoA (R00586, EC 2.3.1.30). Catalysed by serine O-acetyltransferase: CL176_11290.
  Hydrogen sulfide + O-Acetyl-L-serine <=> Acetate + L-Cysteine. O-Acetyl-L-serine + Hydrogen sulfide <=> L-Cysteine + Acetate (R00897, EC 2.5.1.47). Catalysed by cysteine synthase: cysK (CL176_11285).
  L-Serine <=> 5,10-Methylenetetrahydromethanopterin. L-Serine + 5,6,7,8-Tetrahydromethanopterin <=> 5,10-Methylenetetrahydromethanopterin + Glycine + H2O (R09099, EC 2.1.2.1). Catalysed by glycine hydroxymethyltransferase: glyA.
  2-Phospho-D-glycerate <=> 3-Phospho-D-glycerate (R01518, EC 5.4.2.11, 5.4.2.12). Catalysed by 2,3-bisphosphoglycerate-dependent phosphoglycerate mutase: CL176_10975; 2,3-bisphosphoglycerate-independent phosphoglycerate mutase: CL176_03485.
  alpha-D-Glucose 6-phosphate <=> beta-D-Fructose 6-phosphate (R02740, EC 5.3.1.9). Catalysed by glucose-6-phosphate isomerase: CL176_03980.
  2,3-Dihydroxytoluene <=> 2-Hydroxy-6-keto-2,4-heptadienoate. 2,3-Dihydroxytoluene + Oxygen <=> 2-Hydroxy-6-keto-2,4-heptadienoate (R04089, EC 1.13.11.2). Catalysed by catechol 2,3-dioxygenase: CL176_09120.
  L-Aspartate 4-semialdehyde <=> (2S,4S)-4-Hydroxy-2,3,4,5-tetrahydrodipicolinate. L-Aspartate 4-semialdehyde + Pyruvate <=> (2S,4S)-4-Hydroxy-2,3,4,5-tetrahydrodipicolinate + H2O (R10147, EC 4.3.3.7). Catalysed by 4-hydroxy-tetrahydrodipicolinate synthase: CL176_06395.
  (S)-Allantoin <=> Allantoate. (S)-Allantoin + H2O <=> Allantoate (R02425, EC 3.5.2.5). Catalysed by allantoinase: CL176_02860.
  Ammonia <=> L-Glutamine. ATP + L-Glutamate + Ammonia <=> ADP + Orthophosphate + L-Glutamine (R00253, EC 6.3.1.2). Catalysed by glutamine synthetase: glnA (CL176_12010).
  (S)-Ureidoglycolate <=> Oxalureate. (S)-Ureidoglycolate + NAD+ <=> Oxalureate + NADH + H+ (R02935, EC 1.1.1.350). Catalysed by ureidoglycolate dehydrogenase (NAD+): CL176_02815.
  (S)-Ureidoglycolate <=> Oxalureate. (S)-Ureidoglycolate + NADP+ <=> Oxalureate + NADPH + H+ (R02936, EC 1.1.1.154). Catalysed by ureidoglycolate dehydrogenase (NAD+): CL176_02815.
  Allantoate <=> (S)-Ureidoglycine. Allantoate + H2O <=> (S)-Ureidoglycine + Ammonia + CO2 (R02423, EC 3.5.3.9). Catalysed by allantoate deiminase: CL176_02850.
  (S)-Ureidoglycine <=> (S)-Ureidoglycolate. (S)-Ureidoglycine + H2O <=> (S)-Ureidoglycolate + Ammonia (R05554, EC 3.5.3.26). Catalysed by (S)-ureidoglycine aminohydrolase: CL176_02835.
  Acrylic acid <=> Acrylamide. Acrylic acid + Ammonia <=> Acrylamide + H2O (R05551, EC 3.5.1.4). Catalysed by amidase: CL176_06820, CL176_08690.
  3'-Phosphoadenylyl sulfate <=> Adenylyl sulfate. 3'-Phosphoadenylyl sulfate + H2O <=> Adenylyl sulfate + Orthophosphate (R00508, EC 3.1.3.7). Catalysed by bifunctional oligoribonuclease and PAP phosphatase NrnA: CL176_07760.
  O-Succinyl-L-homoserine + Hydrogen sulfide <=> L-Homocysteine + Succinate (R01288, EC 2.5.1.48). Catalysed by cystathionine gamma-synthase: CL176_00490.
  Carbamoyl phosphate <=> Ammonia + CO2. ATP + Ammonia + HCO3- <=> ADP + Carbamoyl phosphate + H2O (R00150, EC 2.7.2.2). Catalysed by carbamate kinase: arcC (CL176_01600), arcC (CL176_02830).
  D-Glucose 1-phosphate <=> UDP-glucose. UTP + D-Glucose 1-phosphate <=> Diphosphate + UDP-glucose (R00289, EC 2.7.7.9). Catalysed by UTP--glucose-1-phosphate uridylyltransferase: galU (CL176_04750), CL176_04755.
  UDP-glucose <=> UDP-glucuronate. UDP-glucose + H2O + 2 NAD+ <=> UDP-glucuronate + 2 NADH + 2 H+ (R00286, EC 1.1.1.22). Catalysed by UDPglucose 6-dehydrogenase: CL176_00960.
  (R)-Lactate <=> Pyruvate. (R)-Lactate + NAD+ <=> Pyruvate + NADH + H+ (R00704, EC 1.1.1.28). Catalysed by D-lactate dehydrogenase: CL176_11700.
  Ethanol <=> Acetaldehyde. Ethanol + NAD+ <=> Acetaldehyde + NADH + H+ (R00754, EC 1.1.1.1). Catalysed by acetaldehyde dehydrogenase / alcohol dehydrogenase: CL176_05815.
  D-Fructose 1-phosphate <=> Glycerone phosphate. D-Fructose 1-phosphate <=> Glycerone phosphate + D-Glyceraldehyde (R02568, EC 4.1.2.13). Catalysed by fructose-bisphosphate aldolase, class I: CL176_08665.
  alpha-D-Glucose <=> beta-D-Glucose (R01602, EC 5.1.3.3). Catalysed by aldose 1-epimerase: CL176_09355, CL176_09410.
  beta-D-Glucose <=> beta-D-Glucose 6-phosphate. ATP + beta-D-Glucose <=> ADP + beta-D-Glucose 6-phosphate (R01600, EC 2.7.1.2). Catalysed by glucokinase: CL176_07685.
  alpha-D-Glucose <=> alpha-D-Glucose 6-phosphate. ATP + alpha-D-Glucose <=> ADP + alpha-D-Glucose 6-phosphate (R01786, EC 2.7.1.2). Catalysed by glucokinase: CL176_07685.
  D-Glucose 1-phosphate <=> alpha-D-Glucose 6-phosphate (R00959, EC 5.4.2.2). Catalysed by phosphoglucomutase: CL176_11430.
  Butanal <=> Butanoyl-CoA. Butanal + CoA + NAD+ <=> Butanoyl-CoA + NADH + H+ (R01172, EC 1.2.1.10). Catalysed by acetaldehyde dehydrogenase (acetylating): CL176_08825; acetaldehyde dehydrogenase / alcohol dehydrogenase: CL176_05815.
  Butanoyl-CoA <=> Crotonoyl-CoA. Butanoyl-CoA + NAD+ <=> Crotonoyl-CoA + NADH + H+ (R01171, EC 1.3.1.44). Catalysed by enoyl-[acyl-carrier protein] reductase / trans-2-enoyl-CoA reductase (NAD+): CL176_03095.
  myo-Inositol <=> 2,4,6/3,5-Pentahydroxycyclohexanone. myo-Inositol + NAD+ <=> 2,4,6/3,5-Pentahydroxycyclohexanone + NADH + H+ (R01183, EC 1.1.1.18). Catalysed by myo-inositol 2-dehydrogenase / D-chiro-inositol 1-dehydrogenase: iolG (CL176_02670), iolG (CL176_02685).
  2,4,6/3,5-Pentahydroxycyclohexanone <=> 3D-3,5/4-Trihydroxycyclohexane-1,2-dione. 2,4,6/3,5-Pentahydroxycyclohexanone <=> 3D-3,5/4-Trihydroxycyclohexane-1,2-dione + H2O (R02782, EC 4.2.1.44). Catalysed by inosose dehydratase: iolE (CL176_02675).
  3D-3,5/4-Trihydroxycyclohexane-1,2-dione <=> 5-Deoxy-D-glucuronate. 3D-3,5/4-Trihydroxycyclohexane-1,2-dione + H2O <=> 5-Deoxy-D-glucuronate (R08603, EC 3.7.1.22). Catalysed by 3D-(3,5/4)-trihydroxycyclohexane-1,2-dione acylhydrolase (decyclizing): iolD (CL176_02710).
  5-Deoxy-D-glucuronate <=> 2-Deoxy-5-keto-D-gluconic acid (R08503, EC 5.3.1.30). Catalysed by 5-deoxy-glucuronate isomerase: iolB (CL176_02700).
  2-Deoxy-5-keto-D-gluconic acid <=> 2-Deoxy-5-keto-D-gluconic acid 6-phosphate. 2-Deoxy-5-keto-D-gluconic acid + ATP <=> 2-Deoxy-5-keto-D-gluconic acid 6-phosphate + ADP (R05661, EC 2.7.1.92). Catalysed by 5-dehydro-2-deoxygluconokinase: iolC (CL176_02705).
  2-Deoxy-5-keto-D-gluconic acid 6-phosphate <=> Glycerone phosphate. 2-Deoxy-5-keto-D-gluconic acid 6-phosphate <=> 3-Oxopropanoate + Glycerone phosphate (R05378, EC 4.1.2.29). Catalysed by 6-phospho-5-dehydro-2-deoxy-D-gluconate aldolase: fba (CL176_00475), CL176_02715.
  Benzoyl phosphate <=> Benzoate. Benzoyl phosphate + H2O <=> Benzoate + Orthophosphate (R01421, EC 3.6.1.7). Catalysed by acylphosphatase: CL176_07655.
  Pyridoxamine <=> Pyridoxal. Pyridoxamine + H2O + Oxygen <=> Pyridoxal + Ammonia + Hydrogen peroxide (R01710, EC 1.4.3.5). Catalysed by pyridoxamine 5'-phosphate oxidase: CL176_02905, CL176_07285.
  Pyridoxine <=> Pyridoxal. Pyridoxine + Oxygen <=> Pyridoxal + Hydrogen peroxide (R01711, EC 1.4.3.5). Catalysed by pyridoxamine 5'-phosphate oxidase: CL176_02905, CL176_07285.
  L-Homoserine <=> O-Phospho-L-homoserine. ATP + L-Homoserine <=> ADP + O-Phospho-L-homoserine (R01771, EC 2.7.1.39). Catalysed by homoserine kinase: CL176_10545.
  O-Phospho-L-homoserine <=> L-Threonine. O-Phospho-L-homoserine + H2O <=> L-Threonine + Orthophosphate (R01466, EC 4.2.3.1). Catalysed by threonine synthase: CL176_07275.
  L-Homoserine <=> L-Aspartate 4-semialdehyde. L-Homoserine + NAD+ <=> L-Aspartate 4-semialdehyde + NADH + H+ (R01773, EC 1.1.1.3). Catalysed by homoserine dehydrogenase: CL176_10550.
  L-Homoserine <=> L-Aspartate 4-semialdehyde. L-Homoserine + NADP+ <=> L-Aspartate 4-semialdehyde + NADPH + H+ (R01775, EC 1.1.1.3). Catalysed by homoserine dehydrogenase: CL176_10550.
  L-Homoserine <=> O-Succinyl-L-homoserine. Succinyl-CoA + L-Homoserine <=> CoA + O-Succinyl-L-homoserine (R01777, EC 2.3.1.46). Catalysed by homoserine O-succinyltransferase/O-acetyltransferase: CL176_08540.
  (S)-Lactate <=> Pyruvate. (S)-Lactate + NAD+ <=> Pyruvate + NADH + H+ (R00703, EC 1.1.1.27). Catalysed by L-lactate dehydrogenase: CL176_00310, CL176_10900.
  N-Succinyl-LL-2,6-diaminoheptanedioate <=> LL-2,6-Diaminoheptanedioate. N-Succinyl-LL-2,6-diaminoheptanedioate + H2O <=> Succinate + LL-2,6-Diaminoheptanedioate (R02734, EC 3.5.1.18). Catalysed by succinyl-diaminopimelate desuccinylase: CL176_04835, CL176_06885, CL176_07045, CL176_08720.
  meso-2,6-Diaminoheptanedioate <=> L-Lysine. meso-2,6-Diaminoheptanedioate <=> L-Lysine + CO2 (R00451, EC 4.1.1.20). Catalysed by diaminopimelate decarboxylase: lysA (CL176_06400).
  D-Fructose <=> D-Fructose 1-phosphate. Protein N(pi)-phospho-L-histidine + D-Fructose <=> Protein histidine + D-Fructose 1-phosphate (R03232, EC 2.7.1.202). Catalysed by fructose PTS system EIIBC or EIIC component: CL176_11800.
  D-Allose 6-phosphate <=> D-Allulose 6-phosphate (R09030, EC 5.3.1.6). Catalysed by ribose 5-phosphate isomerase B: rpiB.
  O-Phospho-L-serine <=> 3-Phosphonooxypyruvate. O-Phospho-L-serine + 2-Oxoglutarate <=> 3-Phosphonooxypyruvate + L-Glutamate (R04173, EC 2.6.1.52). Catalysed by phosphoserine aminotransferase: CL176_10605.
  2,3,4,5-Tetrahydrodipicolinate <=> (2S,4S)-4-Hydroxy-2,3,4,5-tetrahydrodipicolinate. 2,3,4,5-Tetrahydrodipicolinate + NAD+ + H2O <=> (2S,4S)-4-Hydroxy-2,3,4,5-tetrahydrodipicolinate + NADH + H+ (R04198, EC 1.17.1.8). Catalysed by 4-hydroxy-tetrahydrodipicolinate reductase: CL176_06375, CL176_06390.
  2,3,4,5-Tetrahydrodipicolinate <=> (2S,4S)-4-Hydroxy-2,3,4,5-tetrahydrodipicolinate. 2,3,4,5-Tetrahydrodipicolinate + NADP+ + H2O <=> (2S,4S)-4-Hydroxy-2,3,4,5-tetrahydrodipicolinate + NADPH + H+ (R04199, EC 1.17.1.8). Catalysed by 4-hydroxy-tetrahydrodipicolinate reductase: CL176_06375, CL176_06390.
  N-Succinyl-LL-2,6-diaminoheptanedioate <=> N-Succinyl-2-L-amino-6-oxoheptanedioate. N-Succinyl-LL-2,6-diaminoheptanedioate + 2-Oxoglutarate <=> N-Succinyl-2-L-amino-6-oxoheptanedioate + L-Glutamate (R04475, EC 2.6.1.17). Catalysed by acetylornithine/N-succinyldiaminopimelate aminotransferase: CL176_08035.
  3-Sulfocatechol <=> 2-Hydroxymuconate. 3-Sulfocatechol + Oxygen + H2O <=> 2-Hydroxymuconate + Sulfite (R07795, EC 1.13.11.2). Catalysed by catechol 2,3-dioxygenase: CL176_09120.
  Chloroacetaldehyde <=> Chloroacetic acid. Chloroacetaldehyde + NAD+ + H2O <=> Chloroacetic acid + NADH + H+ (R05286, EC 1.2.1.3). Catalysed by aldehyde dehydrogenase (NAD+): CL176_04805, CL176_06815.
  trans-3-Chloro-2-propene-1-ol <=> trans-3-Chloroallyl aldehyde. trans-3-Chloro-2-propene-1-ol + NAD+ <=> trans-3-Chloroallyl aldehyde + NADH + H+ (R05233, EC 1.1.1.1). Catalysed by acetaldehyde dehydrogenase / alcohol dehydrogenase: CL176_05815.
  trans-3-Chloroallyl aldehyde <=> trans-3-Chloroacrylic acid. trans-3-Chloroallyl aldehyde + H2O <=> trans-3-Chloroacrylic acid + 2 H+ (R05237, EC 1.2.1.3). Catalysed by aldehyde dehydrogenase (NAD+): CL176_04805, CL176_06815.
  cis-3-Chloro-2-propene-1-ol <=> cis-3-Chloroallyl aldehyde. cis-3-Chloro-2-propene-1-ol + NAD+ <=> cis-3-Chloroallyl aldehyde + NADH + H+ (R05234, EC 1.1.1.1). Catalysed by acetaldehyde dehydrogenase / alcohol dehydrogenase: CL176_05815.
  cis-3-Chloroallyl aldehyde <=> cis-3-Chloroacrylic acid. cis-3-Chloroallyl aldehyde + H2O <=> cis-3-Chloroacrylic acid + 2 H+ (R05238, EC 1.2.1.3). Catalysed by aldehyde dehydrogenase (NAD+): CL176_04805, CL176_06815.
  3-Vinylcatechol <=> 2-Hydroxy-6-oxoocta-2,4,7-trienoate. 3-Vinylcatechol + Oxygen <=> 2-Hydroxy-6-oxoocta-2,4,7-trienoate (R05404, EC 1.13.11.2). Catalysed by catechol 2,3-dioxygenase: CL176_09120.
  4-Chlorocatechol <=> 5-Chloro-2-hydroxymuconic semialdehyde. 4-Chlorocatechol + Oxygen <=> 5-Chloro-2-hydroxymuconic semialdehyde (R05406, EC 1.13.11.2). Catalysed by catechol 2,3-dioxygenase: CL176_09120.
  D-Mannonate <=> 2-Dehydro-3-deoxy-D-gluconate. D-Mannonate <=> 2-Dehydro-3-deoxy-D-gluconate + H2O (R05606, EC 4.2.1.8). Catalysed by mannonate dehydratase: uxuA (CL176_01945).
  1-Hydroxymethylnaphthalene <=> 1-Naphthaldehyde. 1-Hydroxymethylnaphthalene + NAD+ <=> 1-Naphthaldehyde + NADH + H+ (R06917, EC 1.1.1.1). Catalysed by acetaldehyde dehydrogenase / alcohol dehydrogenase: CL176_05815.
  (2-Naphthyl)methanol <=> 2-Naphthaldehyde. (2-Naphthyl)methanol + NAD+ <=> 2-Naphthaldehyde + NADH + H+ (R06927, EC 1.1.1.1). Catalysed by acetaldehyde dehydrogenase / alcohol dehydrogenase: CL176_05815.
  2-Phenylacetamide <=> Phenylacetic acid. 2-Phenylacetamide + H2O <=> Phenylacetic acid + Ammonia (R02540, EC 3.5.1.4). Catalysed by amidase: CL176_06820, CL176_08690.
  Benzamide <=> Benzoate. Benzamide + H2O <=> Benzoate + Ammonia (R05590, EC 3.5.1.4). Catalysed by amidase: CL176_06820, CL176_08690.
  1D-chiro-Inositol <=> 1-Keto-D-chiro-inositol. 1D-chiro-Inositol + NAD+ <=> 1-Keto-D-chiro-inositol + NADH + H+ (R09951, EC 1.1.1.369). Catalysed by myo-inositol 2-dehydrogenase / D-chiro-inositol 1-dehydrogenase: iolG.
  Methanesulfonic acid <=> Sulfite. Methanesulfonic acid + Reduced FMN + Oxygen <=> FMN + Sulfite + H2O + Formaldehyde (R10206, EC 1.14.14.34, 1.14.14.5). Catalysed by FMN reductase: CL176_09170.
  2-Amino-2-deoxy-D-gluconate <=> D-Glucosaminate-6-phosphate. 2-Amino-2-deoxy-D-gluconate + Protein N(pi)-phospho-L-histidine <=> D-Glucosaminate-6-phosphate + Protein histidine (R10407, EC 2.7.1.203). Catalysed by D-glucosaminate PTS system EIIB component: CL176_01980; D-glucosaminate PTS system EIIC component: CL176_01970, CL176_08735; D-glucosaminate PTS system EIID component: CL176_08730.

Other genes on the map:
  CL176_02310: fucose operon FucU protein [K02431; EC 5.1.3.29]

Modules complete in this genome:
  Pentose phosphate pathway, oxidative phase, glucose-6P => ribulose-5P (M00006)
  Ascorbate degradation, ascorbate => D-xylulose-5P (M00550)
  Phosphate acetyltransferase-acetate kinase pathway, acetyl-CoA => acetate (M00579)
